One subsystem of GintestinalisAssemblageBGS_B (maureencarey/paradigm), a genome-scale metabolic model of an organism or community that the file does not name: 4 reactions and 3 genes.
The model file names no subsystems; reactions are grouped by the subsystem or pathway that their identifiers have in BiGG, VMH, KEGG or MetaCyc, so a group may be only a fragment of its pathway.

- 3-Dehydroquinate => 3-Dehydroshikimate + H2O in the cytoplasm. 3-dehydroquinate dehydratase, irreversible (EC 4.2.1.10), encoded by GSB_11118-t26_1-p1. Rhea 21098, 21096; KEGG R03084; MetaNetX MNXR97449.
- 2-Oxoglutarate + L-Tyrosine => 3-(4-Hydroxyphenyl)pyruvate + L-Glutamate in the cytoplasm. Tyrosine transaminase (EC 2.6.1.57, 2.6.1.9, 2.6.1.5, 2.6.1.1), encoded by GSB_12150-t26_1-p1 or GSB_91056-t26_1-p1. Rhea 15095, 15093; KEGG R00734; MetaNetX MNXR105000.
- 3-(4-Hydroxyphenyl)pyruvate + L-Glutamate => 2-Oxoglutarate + L-Tyrosine in the cytoplasm. Tyrosine transaminase  irreversible (EC 2.6.1.57, 2.6.1.9, 2.6.1.5, 2.6.1.1), encoded by GSB_91056-t26_1-p1. Rhea 15095, 15093; KEGG R00734; MetaNetX MNXR105000.
- 2-Oxoglutarate + L-Phenylalanine => L-Glutamate + Phenylpyruvate in the cytoplasm. Phenylalanine transaminase (EC 2.6.1.57, 2.6.1.42, 2.6.1.58, 2.6.1.9, 2.6.1.5, 2.6.1.1), encoded by GSB_12150-t26_1-p1 or GSB_91056-t26_1-p1. KEGG R00694; MetaNetX MNXR102631.

Genes: GSB_11118-t26_1-p1, GSB_12150-t26_1-p1, GSB_91056-t26_1-p1

Subsystem: Tyrosine, Tryptophan, and Phenylalanine Metabolism